Histidine biosynthesis in Ralstonia pseudosolanacearum GMI1000
Subsystem of Ralstonia solanacearum GMI1000 iRP1476 (SysBioInra/RBApy), a genome-scale metabolic model of Ralstonia pseudosolanacearum GMI1000. It holds 10 reactions and 11 genes.

- ATP + 5 Phospho alpha D ribose 1 diphosphate ⇌ Diphosphate + 1 5 Phosphoribosyl ATP in the cytoplasm. ATP_phosphoribosyltransferase (EC 2.4.2.17), encoded by RSc3445.
- H2O + 1 5 Phosphoribosyl ATP → 1 5 Phosphoribosyl AMP + Diphosphate + proton H in the cytoplasm. phosphoribosyl ATP pyrophosphatase (EC 3.6.1.31), encoded by RSc2944.
- H2O + 1 5 Phosphoribosyl AMP → 1 5 Phosphoribosyl 5 5 phosphoribosylamino methylideneamino imidazole 4 carboxamide in the cytoplasm. phosphoribosyl AMP cyclohydrolase (EC 3.5.4.19), encoded by RSc2945.
- 1 5 Phosphoribosyl 5 5 phosphoribosylamino methylideneamino imidazole 4 carboxamide ⇌ 5 5 phospho 1 deoxyribulos 1 ylamino methylideneamino 1 5 phosphoribosyl imidazole 4 carboxamide in the cytoplasm. 1 5 phosphoribosyl 5 5 phosphoribosylamino methylideneamino imidazole 4 carboxamide isomerase (EC 5.3.1.16), encoded by RSc2947.
- 5 5 phospho 1 deoxyribulos 1 ylamino methylideneamino 1 5 phosphoribosyl imidazole 4 carboxamide + L_Glutamine → D erythro 1 Imidazol 4 yl glycerol 3 phosphate + 5 Amino 1 5 Phospho D ribosyl imidazole 4 carboxamide + proton H + L_Glutamate in the cytoplasm. Imidazole glycerol 3 phosphate synthase (EC 2.4.2.-), encoded by RSc2948 and RSc2946.
- D erythro 1 Imidazol 4 yl glycerol 3 phosphate → 3 Imidazol 4 yl 2 oxopropyl phosphate + H2O in the cytoplasm. imidazoleglycerol phosphate dehydratase (EC 4.2.1.19), encoded by RSc2950.
- 3 Imidazol 4 yl 2 oxopropyl phosphate + L_Glutamate ⇌ 2_Oxoglutarate + L Histidinol phosphate in the cytoplasm. histidinol phosphate transaminase (EC 2.6.1.9), encoded by (RSc0905) or (RSc2951).
- H2O + L Histidinol phosphate → L_Histidinol + Phosphate in the cytoplasm. histidinol_phosphatase (EC 3.1.3.15), encoded by RSc2950.
- 2 Nicotinamide adenine dinucleotide + H2O + L_Histidinol → 3 proton H + L_Histidine + 2 Nicotinamide adenine dinucleotide reduced in the cytoplasm. histidinol_dehydrogenase (EC 1.1.1.23), encoded by RSc2952.
- L_Histidine + ATP + tRNA His → AMP + L Histidyl tRNA His + Diphosphate in the cytoplasm. Histidyl tRNA synthetase (EC 6.1.1.21), encoded by RSc1216.